Aflatoxin biosynthesis in Aspergillus
Subsystem of OtherAsp_10_50_loc (panAsp-GEM), a genome-scale metabolic model of Aspergillus. It holds 24 reactions and 11 genes.

reaction | equation | compartment | EC | gene rule | PMID
R10239: malonyl-CoA:hexanoate malonyltransferase (norsolorinic acid anthrone-forming) | 7 Malonyl-CoA + Hexanoyl-[acp] <=> 2 H2O + 7 CoA + 7 CO2 + Acyl-carrier protein + Norsolorinic acid anthrone | cytoplasm | 2.3.1.221 | cluster_4455 | -
R10317_EXP_1: (1'S)-averantin,[reduced NADPH---hemoprotein reductase]:oxygen oxidoreductase (5'-hydroxylating) | Oxygen + [Reduced NADPH---hemoprotein reductase] + (1'S)-Averantin <=> H2O + [Oxidized NADPH---hemoprotein reductase] + (1'S,5'S)-5'-Hydroxyaverantin | cytoplasm | 1.14.14.116 | cluster_8046 | -
R10318_EXP_1: (1'S)-averantin,[reduced NADPH---hemoprotein reductase]:oxygen oxidoreductase (5'-hydroxylating) | Oxygen + [Reduced NADPH---hemoprotein reductase] + (1'S)-Averantin <=> H2O + [Oxidized NADPH---hemoprotein reductase] + (1'S,5'R)-5'-Hydroxyaverantin | cytoplasm | 1.14.14.116 | cluster_8046 | -
R10317_EXP_2: (1'S)-averantin,[reduced NADPH---hemoprotein reductase]:oxygen oxidoreductase (5'-hydroxylating) | Oxygen + [Reduced NADPH---hemoprotein reductase] + (1'S)-Averantin <=> H2O + [Oxidized NADPH---hemoprotein reductase] + (1'S,5'S)-5'-Hydroxyaverantin | cytoplasm | 1.14.14.116 | cluster_3696 | -
R10317_EXP_3: (1'S)-averantin,[reduced NADPH---hemoprotein reductase]:oxygen oxidoreductase (5'-hydroxylating) | Oxygen + [Reduced NADPH---hemoprotein reductase] + (1'S)-Averantin <=> H2O + [Oxidized NADPH---hemoprotein reductase] + (1'S,5'S)-5'-Hydroxyaverantin | cytoplasm | 1.14.14.116 | cluster_8086 | -
R10318_EXP_2: (1'S)-averantin,[reduced NADPH---hemoprotein reductase]:oxygen oxidoreductase (5'-hydroxylating) | Oxygen + [Reduced NADPH---hemoprotein reductase] + (1'S)-Averantin <=> H2O + [Oxidized NADPH---hemoprotein reductase] + (1'S,5'R)-5'-Hydroxyaverantin | cytoplasm | 1.14.14.116 | cluster_3696 | -
R10318_EXP_3: (1'S)-averantin,[reduced NADPH---hemoprotein reductase]:oxygen oxidoreductase (5'-hydroxylating) | Oxygen + [Reduced NADPH---hemoprotein reductase] + (1'S)-Averantin <=> H2O + [Oxidized NADPH---hemoprotein reductase] + (1'S,5'R)-5'-Hydroxyaverantin | cytoplasm | 1.14.14.116 | cluster_8086 | -
R10477_EXP_1 | NADPH + Oxygen + H+ + 1'-Hydroxyversicolorone <=> H2O + NADP+ + Versiconal hemiacetal acetate | cytoplasm | - | cluster_6245 | -
R10477_EXP_2 | NADPH + Oxygen + H+ + 1'-Hydroxyversicolorone <=> H2O + NADP+ + Versiconal hemiacetal acetate | cytoplasm | - | cluster_3948 | -
R10477_EXP_3 | NADPH + Oxygen + H+ + 1'-Hydroxyversicolorone <=> H2O + NADP+ + Versiconal hemiacetal acetate | cytoplasm | - | cluster_11263 | -
R10478_EXP_1 | NADPH + Oxygen + H+ + Versicolorone <=> H2O + NADP+ + Versiconol acetate | cytoplasm | - | cluster_6245 | -
R10478_EXP_2 | NADPH + Oxygen + H+ + Versicolorone <=> H2O + NADP+ + Versiconol acetate | cytoplasm | - | cluster_3948 | -
R10478_EXP_3 | NADPH + Oxygen + H+ + Versicolorone <=> H2O + NADP+ + Versiconol acetate | cytoplasm | - | cluster_11263 | -
R10479_EXP_1 | NADPH + Oxygen + H+ + Versicolorin B <=> 2 H2O + NADP+ + Versicolorin A | cytoplasm | - | cluster_8046 | -
R10481: RXN-9496 | Versicolorin A <=> 6-Demethylsterigmatocystin | cytoplasm | - | cluster_6817 | -
R03112_EXP_1: S-Adenosyl-L-methionine:6-demethylsterigmatocystin 6-O-methyltransferase | S-Adenosyl-L-methionine + 6-Demethylsterigmatocystin <=> S-Adenosyl-L-homocysteine + Sterigmatocystin | cytoplasm | 2.1.1.109 | cluster_9976 | -
R03111: S-adenosyl-L-methionine:sterigmatocystin 8-O-methyltransferase | S-Adenosyl-L-methionine + Sterigmatocystin <=> S-Adenosyl-L-homocysteine + O-Methylsterigmatocystin | cytoplasm | 2.1.1.110 | cluster_10109 | -
R10307: S-adenosyl-L-methionine:dihydrosterigmatocystin 8-O-methyltransferase | S-Adenosyl-L-methionine + Dihydrosterigmatocystin <=> S-Adenosyl-L-homocysteine + Dihydro-O-methylsterigmatocystin | cytoplasm | 2.1.1.110 | cluster_10109 | -
R10403_EXP_1: S-adenosyl-L-methionine:dihydrodemethylsterigmatocystin 6-O-methyltransferase | S-Adenosyl-L-methionine + Dihydrodemethylsterigmatocystin <=> S-Adenosyl-L-homocysteine + Dihydrosterigmatocystin | cytoplasm | 2.1.1.109 | cluster_9976 | -
R03112_EXP_2: S-Adenosyl-L-methionine:6-demethylsterigmatocystin 6-O-methyltransferase | S-Adenosyl-L-methionine + 6-Demethylsterigmatocystin <=> S-Adenosyl-L-homocysteine + Sterigmatocystin | cytoplasm | 2.1.1.109 | cluster_9913 | -
R10403_EXP_2: S-adenosyl-L-methionine:dihydrodemethylsterigmatocystin 6-O-methyltransferase | S-Adenosyl-L-methionine + Dihydrodemethylsterigmatocystin <=> S-Adenosyl-L-homocysteine + Dihydrosterigmatocystin | cytoplasm | 2.1.1.109 | cluster_9913 | -
R10479_EXP_2 | NADPH + Oxygen + H+ + Versicolorin B <=> 2 H2O + NADP+ + Versicolorin A | cytoplasm | - | cluster_3696 | -
R10479_EXP_3 | NADPH + Oxygen + H+ + Versicolorin B <=> 2 H2O + NADP+ + Versicolorin A | cytoplasm | - | cluster_8086 | -
R10480: RXN-9499 | Versicolorin B <=> Dihydrodemethylsterigmatocystin | cytoplasm | - | cluster_6817 | -